One subsystem of YL58 (AGStecher/OMM12-Resource), a genome-scale metabolic model of Blautia producta: 3 reactions and 2 genes.

1. D-Ribulose-5-phosphate 3-epimerase, EC 5.1.3.1
   D-Ribulose5-phosphate <-> D-Xylulose5-phosphate  (cytosol)
   Genes: QQQ92302_1

2. sedoheptulose-7-phosphate:D-glyceraldehyde-3-phosphate glyceronetransferase, EC 2.2.1.2
   Glyceraldehyde3-phosphate + Sedoheptulose7-phosphate <-> D-fructose-6-phosphate + D-Erythrose4-phosphate  (cytosol)
   Genes: QQQ94852_1

3. Ribulose Phosphate 3 Epimerase, EC 5.1.3.1
   L-ribulose-5-phosphate <-> L-Xylulose 5-phosphate  (cytosol)
   Genes: QQQ92302_1

Subsystem: pentose phosphate pathway (non-oxidative branch)